# Glycolysis / Gluconeogenesis - Bacillus cereus ATCC 10987
KEGG pathway bca00010
Organism: Bacillus cereus ATCC 10987 (Prokaryotes > Bacteria > Bacilli > Bacillus)
Derived from the reference map by orthology, which does not show that the pathway is active here.
Class: Metabolism > Carbohydrate metabolism

Glycolysis is the process of converting glucose into pyruvate and generating small amounts of ATP (energy) and NADH (reducing power). It is a central pathway that produces important precursor metabolites: six-carbon compounds of glucose-6P and fructose-6P and three-carbon compounds of glycerone-P, glyceraldehyde-3P, glycerate-3P, phosphoenolpyruvate, and pyruvate. Acetyl-CoA, another important precursor metabolite, is produced by oxidative decarboxylation of pyruvate. When the enzyme genes of this pathway are examined in completely sequenced genomes, the reaction steps of three-carbon compounds from glycerone-P to pyruvate form a conserved core module, which is found in almost all organisms and which sometimes contains operon structures in bacterial genomes. Gluconeogenesis is a synthesis pathway of glucose from noncarbohydrate precursors. It is essentially a reversal of glycolysis with minor variations of alternative paths.

Glycolysis (Embden-Meyerhof pathway), glucose => pyruvate (module M00001, complete in this genome):
(1) alpha-D-Glucose => alpha-D-Glucose 6-phosphate. ATP + alpha-D-Glucose <=> ADP + alpha-D-Glucose 6-phosphate (R01786, EC 2.7.1.2). Catalysed by glucokinase: BCE_1908, glcK (BCE_4343).
(2) alpha-D-Glucose 6-phosphate <=> D-Fructose 6-phosphate (R13199, EC 5.3.1.9). Catalysed by glucose-6-phosphate isomerase: pgi (BCE_5037).
(3) D-Fructose 6-phosphate => D-Fructose 1,6-bisphosphate. ATP + D-Fructose 6-phosphate <=> ADP + D-Fructose 1,6-bisphosphate (R00756, EC 2.7.1.11). Catalysed by 6-phosphofructokinase 1: pfk (BCE_4730).
(4) D-Fructose 1,6-bisphosphate <=> Glycerone phosphate + D-Glyceraldehyde 3-phosphate (R01068, EC 4.1.2.13). Catalysed by fructose-bisphosphate aldolase, class II: fba (BCE_5465).
(5) Glycerone phosphate <=> D-Glyceraldehyde 3-phosphate. D-Glyceraldehyde 3-phosphate <=> Glycerone phosphate (R01015, EC 5.3.1.1). Catalysed by triosephosphate isomerase (TIM): tpi (BCE_5240).
(6) D-Glyceraldehyde 3-phosphate <=> 3-Phospho-D-glyceroyl phosphate. D-Glyceraldehyde 3-phosphate + Orthophosphate + NAD+ <=> 3-Phospho-D-glyceroyl phosphate + NADH + H+ (R01061, EC 1.2.1.12, 1.2.1.59). Catalysed by glyceraldehyde 3-phosphate dehydrogenase (phosphorylating): gap (BCE_5242); glyceraldehyde-3-phosphate dehydrogenase (NAD(P)+) (phosphorylating): gap (BCE_4714). Alternatively: D-Glyceraldehyde 3-phosphate + Orthophosphate + NADP+ <=> 3-Phospho-D-glyceroyl phosphate + NADPH + H+ (R01063, EC 1.2.1.59). Catalysed by glyceraldehyde-3-phosphate dehydrogenase (NAD(P)+) (phosphorylating): gap.
(7) 3-Phospho-D-glyceroyl phosphate <=> 3-Phospho-D-glycerate. ATP + 3-Phospho-D-glycerate <=> ADP + 3-Phospho-D-glyceroyl phosphate (R01512, EC 2.7.2.3). Catalysed by phosphoglycerate kinase: pgk (BCE_5241).
(8) 3-Phospho-D-glycerate <=> 2-Phospho-D-glycerate. 2-Phospho-D-glycerate <=> 3-Phospho-D-glycerate (R01518, EC 5.4.2.11, 5.4.2.12). Catalysed by 2,3-bisphosphoglycerate-dependent phosphoglycerate mutase: gpm (BCE_2520), BCE_2160, BCE_1822, BCE_5107, BCE_3778, gpmA (BCE_3765); 2,3-bisphosphoglycerate-independent phosphoglycerate mutase: gpmA (BCE_5239).
(9) 2-Phospho-D-glycerate <=> Phosphoenolpyruvate. 2-Phospho-D-glycerate <=> Phosphoenolpyruvate + H2O (R00658, EC 4.2.1.11). Catalysed by enolase 1/2/3: eno (BCE_5238).
(10) Phosphoenolpyruvate => Pyruvate. ATP + Pyruvate <=> ADP + Phosphoenolpyruvate (R00200, EC 2.7.1.40). Catalysed by pyruvate kinase: pykA (BCE_3352), pykA (BCE_4729).

Gluconeogenesis, oxaloacetate => fructose-6P (module M00003, complete in this genome):
(1) Oxaloacetate => Phosphoenolpyruvate. ATP + Oxaloacetate <=> ADP + Phosphoenolpyruvate + CO2 (R00341, EC 4.1.1.49). Catalysed by phosphoenolpyruvate carboxykinase (ATP): pckA (BCE_4916).
(2) Phosphoenolpyruvate <=> 2-Phospho-D-glycerate. Reaction R00658 (eno), as in step 9 of module M00001.
(3) 2-Phospho-D-glycerate <=> 3-Phospho-D-glycerate. Reaction R01518 (gpm, BCE_2160, BCE_1822, BCE_5107, BCE_3778, gpmA), as in step 8 of module M00001.
(4) 3-Phospho-D-glycerate <=> 3-Phospho-D-glyceroyl phosphate. Reaction R01512 (pgk), as in step 7 of module M00001.
(5) 3-Phospho-D-glyceroyl phosphate <=> D-Glyceraldehyde 3-phosphate. Reaction R01061 (gap), as in step 6 of module M00001. Alternatively: Reaction R01063 (gap), as in step 6 of module M00001.
(6) D-Glyceraldehyde 3-phosphate <=> Glycerone phosphate. Reaction R01015 (tpi), as in step 5 of module M00001.
(7) Glycerone phosphate + D-Glyceraldehyde 3-phosphate <=> D-Fructose 1,6-bisphosphate. Reaction R01068 (fba), as in step 4 of module M00001.
(8) D-Fructose 1,6-bisphosphate => D-Fructose 6-phosphate. D-Fructose 1,6-bisphosphate + H2O <=> D-Fructose 6-phosphate + Orthophosphate (R00762, EC 3.1.3.11). Catalysed by fructose-1,6-bisphosphatase II: fbp (BCE_5099), fbp (BCE_5462).

Pyruvate oxidation, pyruvate => acetyl-CoA (module M00307, complete in this genome):
(1) Pyruvate + Thiamin diphosphate => 2-(alpha-Hydroxyethyl)thiamine diphosphate. Pyruvate + Thiamin diphosphate <=> 2-(alpha-Hydroxyethyl)thiamine diphosphate + CO2 (R00014, EC 1.2.4.1). Catalysed by pyruvate dehydrogenase E1 component subunit alpha: pdhA (BCE_4021); pyruvate dehydrogenase E1 component subunit beta: pdhB (BCE_4020).
(2) 2-(alpha-Hydroxyethyl)thiamine diphosphate + Enzyme N6-(lipoyl)lysine <=> [Dihydrolipoyllysine-residue acetyltransferase] S-acetyldihydrolipoyllysine + Thiamin diphosphate (R03270, EC 1.2.4.1). Catalysed by pyruvate dehydrogenase E1 component subunit alpha: pdhA; pyruvate dehydrogenase E1 component subunit beta: pdhB.
(3) [Dihydrolipoyllysine-residue acetyltransferase] S-acetyldihydrolipoyllysine <=> Acetyl-CoA + Enzyme N6-(dihydrolipoyl)lysine. Acetyl-CoA + Enzyme N6-(dihydrolipoyl)lysine <=> CoA + [Dihydrolipoyllysine-residue acetyltransferase] S-acetyldihydrolipoyllysine (R02569, EC 2.3.1.12). Catalysed by pyruvate dehydrogenase E2 component (dihydrolipoyllysine-residue acetyltransferase): acoC (BCE_2802), pdhC (BCE_4019).
Alternative to steps 1-3: Pyruvate => Acetyl-CoA. Pyruvate + CoA + NAD+ <=> Acetyl-CoA + CO2 + NADH + H+ (R00209, EC 1.2.1.104). Catalysed by pyruvate dehydrogenase E1 component subunit alpha: pdhA; pyruvate dehydrogenase E1 component subunit beta: pdhB; dihydrolipoyl dehydrogenase: acoL (BCE_2801), pdhD (BCE_4018), bfmbC (BCE_4235); pyruvate dehydrogenase E2 component (dihydrolipoyllysine-residue acetyltransferase): acoC, pdhC. Alternatively: 2 Reduced ferredoxin + Acetyl-CoA + CO2 + 2 H+ <=> 2 Oxidized ferredoxin + Pyruvate + CoA (R01196, EC 1.2.7.11). Catalysed by 2-oxoglutarate/2-oxoacid ferredoxin oxidoreductase subunit alpha: BCE_3809; 2-oxoglutarate/2-oxoacid ferredoxin oxidoreductase subunit beta: BCE_3808.
(4) Enzyme N6-(dihydrolipoyl)lysine <=> Enzyme N6-(lipoyl)lysine. Enzyme N6-(dihydrolipoyl)lysine + NAD+ <=> Enzyme N6-(lipoyl)lysine + NADH + H+ (R07618, EC 1.8.1.4). Catalysed by dihydrolipoyl dehydrogenase: acoL, pdhD, bfmbC.

Further reactions:
alpha-D-Glucose <=> beta-D-Glucose (R01602, EC 5.1.3.3). Catalysed by aldose 1-epimerase: galM (BCE_2212).
beta-D-Glucose => beta-D-Glucose 6-phosphate. ATP + beta-D-Glucose <=> ADP + beta-D-Glucose 6-phosphate (R01600, EC 2.7.1.2). Catalysed by glucokinase: BCE_1908, glcK.
alpha-D-Glucose 6-phosphate <=> beta-D-Glucose 6-phosphate (R02739, EC 5.3.1.9). Catalysed by glucose-6-phosphate isomerase: pgi.
alpha-D-Glucose 6-phosphate <=> beta-D-Fructose 6-phosphate (R02740, EC 5.3.1.9). Catalysed by glucose-6-phosphate isomerase: pgi.
D-Glyceraldehyde 3-phosphate => 3-Phospho-D-glycerate. D-Glyceraldehyde 3-phosphate + NADP+ + H2O <=> 3-Phospho-D-glycerate + NADPH + H+ (R01058, EC 1.2.1.9). Catalysed by glyceraldehyde-3-phosphate dehydrogenase (NADP+): gapN (BCE_0940), BCE_4521.
Acetate => Acetyl-CoA. ATP + Acetate + CoA <=> AMP + Diphosphate + Acetyl-CoA (R00235, EC 6.2.1.1). Catalysed by acetyl-CoA synthetase: BCE_2554, BCE_4781, acsA (BCE_4801).
Acetaldehyde <=> Acetate. Acetaldehyde + NAD+ + H2O <=> Acetate + NADH + H+ (R00710, EC 1.2.1.3). Catalysed by aldehyde dehydrogenase (NAD+): ywdH (BCE_1397), aldA (BCE_2860), dhaS (BCE_3569).
(S)-Lactate <=> Pyruvate. (S)-Lactate + NAD+ <=> Pyruvate + NADH + H+ (R00703, EC 1.1.1.27). Catalysed by L-lactate dehydrogenase: ldh (BCE_2007), ldh (BCE_5032), ldh (BCE_5135).
Ethanol <=> Acetaldehyde. Ethanol + NAD+ <=> Acetaldehyde + NADH + H+ (R00754, EC 1.1.1.1). Catalysed by alcohol dehydrogenase: BCE_2604, BCE_2252; S-(hydroxymethyl)glutathione dehydrogenase / alcohol dehydrogenase: adhB (BCE_3145); acetaldehyde dehydrogenase / alcohol dehydrogenase: BCE_4453; alcohol dehydrogenase, propanol-preferring: BCE_2296.
D-Glucose 1-phosphate <=> alpha-D-Glucose 6-phosphate (R00959, EC 5.4.2.2). Catalysed by phosphoglucomutase: BCE_5058.
D-Glucose => alpha-D-Glucose 6-phosphate. Protein N(pi)-phospho-L-histidine + D-Glucose <=> Protein histidine + alpha-D-Glucose 6-phosphate (R02738, EC 2.7.1.199). Catalysed by sugar PTS system EIIA component: BCE_5445; glucose PTS system EIICBA or EIICB component: ptsG (BCE_4117).
Salicin => Salicin 6-phosphate. Protein N(pi)-phospho-L-histidine + Salicin <=> Protein histidine + Salicin 6-phosphate (R04394, EC 2.7.1.-). Catalysed by sugar PTS system EIIA component: BCE_5445.
Salicin 6-phosphate => beta-D-Glucose 6-phosphate. Salicin 6-phosphate + H2O <=> Salicyl alcohol + beta-D-Glucose 6-phosphate (R05134, EC 3.2.1.86). Catalysed by 6-phospho-beta-glucosidase: celF (BCE_5318).
Arbutin => Arbutin 6-phosphate. Protein N(pi)-phospho-L-histidine + Arbutin <=> Protein histidine + Arbutin 6-phosphate (R05132, EC 2.7.1.-). Catalysed by sugar PTS system EIIA component: BCE_5445.
Arbutin 6-phosphate => beta-D-Glucose 6-phosphate. Arbutin 6-phosphate + H2O <=> Hydroquinone + beta-D-Glucose 6-phosphate (R05133, EC 3.2.1.86). Catalysed by 6-phospho-beta-glucosidase: celF.

Compounds on the reference map, across all species:
Pyruvate; Acetyl-CoA; D-Glucose; Acetate; Oxaloacetate; Thiamin diphosphate; Phosphoenolpyruvate; Acetaldehyde; D-Fructose 6-phosphate; D-Glucose 1-phosphate; Glycerone phosphate; D-Glyceraldehyde 3-phosphate; (S)-Lactate; 3-Phospho-D-glycerate; beta-D-Glucose; 3-Phospho-D-glyceroyl phosphate; alpha-D-Glucose; D-Fructose 1,6-bisphosphate; Ethanol; 2-Phospho-D-glycerate; alpha-D-Glucose 6-phosphate; 2,3-Bisphospho-D-glycerate; beta-D-Glucose 6-phosphate; Salicin; 2-(alpha-Hydroxyethyl)thiamine diphosphate; Arbutin; Arbutin 6-phosphate; Salicin 6-phosphate; Enzyme N6-(lipoyl)lysine; Enzyme N6-(dihydrolipoyl)lysine; [Dihydrolipoyllysine-residue acetyltransferase] S-acetyldihydrolipoyllysine

Modules complete in this genome:
Glycolysis, core module involving three-carbon compounds (M00002)
Gluconeogenesis, oxaloacetate => fructose-6P (M00003)
Glycolysis (Embden-Meyerhof pathway), glucose => pyruvate (M00001)
Pyruvate oxidation, pyruvate => acetyl-CoA (M00307)

Related pathways:
Citrate cycle (TCA cycle); Pentose phosphate pathway; Starch and sucrose metabolism; Pyruvate metabolism; Propanoate metabolism; Carbon fixation by Calvin cycle
